One subsystem of community_model_Steady_com (Aruldoss-Immanuel/Community_model), a genome-scale metabolic model of Lactiplantibacillus plantarum WCFS1: 38 reactions and 40 genes.
The model file names no subsystems; reactions are grouped by the subsystem or pathway that their identifiers have in BiGG, VMH, KEGG or MetaCyc, so a group may be only a fragment of its pathway.

reaction | equation | compartment | EC | gene rule | PMID
D-alanine-D-alanine dipeptidase | D-Alanyl-D-alanine + H2O → 2 D-Alanine | cytosol | 3.4.13.22 | b1488 | -
Murein D,D-endopeptidase (murein5px4p) (periplasm) | H2O + Two disacharide linked murein units, pentapeptide crosslinked tetrapeptide (A2pm->D-ala) (middle of chain) → Two linked disacharide pentapeptide and tetrapeptide murein units (uncrosslinked, middle of chain) | periplasm | - | b3182 or b2328 or b2134 or b2175 or b0376 or b1655 or b1856 | -
Murein D,D-endopeptidase (murein4px4px4p) (periplasm) | H2O + Three disacharide linked murein units (tetrapeptide crosslinked tetrapeptide (A2pm->D-ala) & tetrapeptide corsslinked tetrapeptide (A2pm->D-ala)) (middle of chain) → Three disacharide linked murein units (tetrapeptide crosslinked tetrapeptide (A2pm->D-ala), one uncrosslinked tetrapaptide) (middle of chain) | periplasm | - | b3182 or b2328 or b2134 or b0376 or b2175 or b1655 or b1856 | -
Murein lytic transglycosylase (murein4px4p4p) (periplasm) | Three disacharide linked murein units (tetrapeptide crosslinked tetrapeptide (A2pm->D-ala), one uncrosslinked tetrapaptide) (middle of chain) → N-Acetyl-D-glucosamine(anhydrous)N-Acetylmuramyl-tetrapeptide + Two disacharide linked murein units, tetrapeptide corsslinked tetrapeptide (A2pm->D-ala) (middle of chain) | periplasm | - | b4392 or b2813 or b2701 or b1193 or b2963 or b2558 or b0211 or b1097 | -
GlcNAc-anhMurNAc tetrapeptide transport in via proton symport (periplasm) | N-Acetyl-D-glucosamine(anhydrous)N-Acetylmuramyl-tetrapeptide [periplasm] + H+ [periplasm] → N-Acetyl-D-glucosamine(anhydrous)N-Acetylmuramyl-tetrapeptide [cytosol] + H+ [cytosol] | several | - | b0433 | -
N-Acetyl-D-glucosamine(anhydrous)N-Acetylmuramyl-tetrapeptide amidase | N-Acetyl-D-glucosamine(anhydrous)N-Acetylmuramyl-tetrapeptide + H2O → L-alanine-D-glutamate-meso-2,6-diaminoheptanedioate-D-alanine + N-Acetyl-D-glucosamine(anhydrous)N-Acetylmuramic acid | cytosol | - | b0110 | -
Tetrapeptide L,D-carboxypeptidase | L-alanine-D-glutamate-meso-2,6-diaminoheptanedioate-D-alanine + H2O → L-alanine-D-glutamate-meso-2,6-diaminoheptanedioate + D-Alanine | cytosol | - | b1192 | -
L-alanyl-gamma-D-glutamyl-meso-diaminopimelate hydrolase | L-alanine-D-glutamate-meso-2,6-diaminoheptanedioate + H2O → "meso-2,6-Diaminoheptanedioate" + L-alanine-D-glutamate | cytosol | - | b1326 | -
L-alanyl-gamma-glutamate epimerase | L-alanine-D-glutamate ⇌ L-alanine-L-glutamate | cytosol | 5.1.1.20 | b1325 | -
L-alanyl-gamma-L-glutamate peptidase | L-alanine-L-glutamate + H2O → L-Alanine + L-Glutamate | cytosol | 3.4.13.18 | b0237 | -
UDP-N-acetylmuramate:L-alanyl-gamma-D-glutamyl-meso-diaminopimelate ligase | L-alanine-D-glutamate-meso-2,6-diaminoheptanedioate + ATP + UDP-N-acetylmuramate → ADP + H+ + Phosphate + UDP-N-acetylmuramoyl-L-alanyl-D-gamma-glutamyl-meso-2,6-diaminopimelate | cytosol | - | b4233 | -
UDP-N-acetylmuramate:L-alanyl-gamma-D-glutamyl-meso-diaminopimelate-D-alanine ligase | L-alanine-D-glutamate-meso-2,6-diaminoheptanedioate-D-alanine + ATP + UDP-N-acetylmuramate → ADP + H+ + Phosphate + um4p | cytosol | - | b4233 | -
UDP-N-acetylmuramoyl-L-alanyl-D-gamma-glutamyl-meso-2,6-diaminopimelate-D-alanine L,D-carboxypeptidase | H2O + um4p → D-Alanine + UDP-N-acetylmuramoyl-L-alanyl-D-gamma-glutamyl-meso-2,6-diaminopimelate | cytosol | - | b1192 | -
N-Acetyl-D-glucosamine(anhydrous)N-Acetylmuramyl beta -1,4-N-acetylglucosaminidase | N-Acetyl-D-glucosamine(anhydrous)N-Acetylmuramic acid + H2O → N-Acetyl-D-glucosamine + 1,6-anhydrous-N-Acetylmuramate | cytosol | - | b1107 | -
N-acetylglucosamine kinase | N-Acetyl-D-glucosamine + ATP → N-Acetyl-D-glucosamine 6-phosphate + ADP + H+ | cytosol | 2.7.1.59 | b1119 | -
1,6-anhydrous-N-Acetylmuramate kinase | 1,6-anhydrous-N-Acetylmuramate + ATP + H2O → N-acetylmuramate 6-phosphate + ADP + H+ | cytosol | - | b1640 | -
N-Acetyl-D-glucosamine(anhydrous)N-Acetylmuramyl-tetrapeptide L,D-carboxypeptidase | N-Acetyl-D-glucosamine(anhydrous)N-Acetylmuramyl-tetrapeptide + H2O → D-Alanine + N-Acetyl-D-glucosamine(anhydrous)N-Acetylmuramyl-tripeptide | cytosol | - | b1192 | -
N-Acetyl-D-glucosamine(anhydrous)N-Acetylmuramyl-tripeptide amidase | N-Acetyl-D-glucosamine(anhydrous)N-Acetylmuramyl-tripeptide + H2O → L-alanine-D-glutamate-meso-2,6-diaminoheptanedioate + N-Acetyl-D-glucosamine(anhydrous)N-Acetylmuramic acid | cytosol | - | b0110 | -
N-Acetyl-D-glucosamine(anhydrous)N-Acetylmuramyl-tripeptide beta -1,4-N-acetylglucosaminidase | N-Acetyl-D-glucosamine(anhydrous)N-Acetylmuramyl-tripeptide + H2O → N-Acetyl-D-glucosamine + 1,6-anhydrous-N-Acetylmuramyl-tripeptide | cytosol | - | b1107 | -
Anhydrous-N-Acetylmuramyl-tripeptide amidase | 1,6-anhydrous-N-Acetylmuramyl-tripeptide + H2O → 1,6-anhydrous-N-Acetylmuramate + L-alanine-D-glutamate-meso-2,6-diaminoheptanedioate | cytosol | - | b0110 | -
N-Acetyl-D-glucosamine(anhydrous)N-Acetylmuramyl-tetrapeptide beta -1,4-N-acetylglucosaminidase | N-Acetyl-D-glucosamine(anhydrous)N-Acetylmuramyl-tetrapeptide + H2O → N-Acetyl-D-glucosamine + 1,6-anhydrous-N-Acetylmuramyl-tetrapeptide | cytosol | - | b1107 | -
Anhydrous-N-Acetylmuramyl-tetrapeptide L,D-carboxypeptidase | 1,6-anhydrous-N-Acetylmuramyl-tetrapeptide + H2O → 1,6-anhydrous-N-Acetylmuramyl-tripeptide + D-Alanine | cytosol | - | b1192 | -
Anhydrous-N-Acetylmuramyl-tetrapeptide amidase | 1,6-anhydrous-N-Acetylmuramyl-tetrapeptide + H2O → L-alanine-D-glutamate-meso-2,6-diaminoheptanedioate-D-alanine + 1,6-anhydrous-N-Acetylmuramate | cytosol | - | b0110 | -
N-Acetyl-D-glucosamine(anhydrous)N-Acetylmuramyl-tetrapeptide amidase (periplasm) | N-Acetyl-D-glucosamine(anhydrous)N-Acetylmuramyl-tetrapeptide + H2O → L-alanine-D-glutamate-meso-2,6-diaminoheptanedioate-D-alanine + N-Acetyl-D-glucosamine(anhydrous)N-Acetylmuramic acid | periplasm | - | b2817 or b4169 or b2435 or b0867 | -
Tetrapeptide (LalaDgluMdapDala) transport via ABC system (periplasm) | L-alanine-D-glutamate-meso-2,6-diaminoheptanedioate-D-alanine [periplasm] + ATP [cytosol] + H2O [cytosol] → L-alanine-D-glutamate-meso-2,6-diaminoheptanedioate-D-alanine [cytosol] + ADP [cytosol] + H+ [cytosol] + Phosphate [cytosol] | several | - | (b1243 and b1247 and b1244 and b1245 and b1246) or (b2177 and b2180 and b2178 and b2179) | -
Tetrapeptide L,D-carboxypeptidase (periplasm) | L-alanine-D-glutamate-meso-2,6-diaminoheptanedioate-D-alanine + H2O → L-alanine-D-glutamate-meso-2,6-diaminoheptanedioate + D-Alanine | periplasm | - | b2175 | -
Tripeptide (LalaDgluMdap) transport via ABC system (periplasm) | L-alanine-D-glutamate-meso-2,6-diaminoheptanedioate [periplasm] + ATP [cytosol] + H2O [cytosol] → L-alanine-D-glutamate-meso-2,6-diaminoheptanedioate [cytosol] + ADP [cytosol] + H+ [cytosol] + Phosphate [cytosol] | several | - | (b1245 and b1247 and b1244 and b1329 and b1246) or (b2177 and b2180 and b2178 and b2179) or (b1245 and b1247 and b1246 and b1244 and b1243) | -
GlcNAc-anhMurNAc transport in via proton symport (periplasm) | N-Acetyl-D-glucosamine(anhydrous)N-Acetylmuramic acid [periplasm] + H+ [periplasm] → N-Acetyl-D-glucosamine(anhydrous)N-Acetylmuramic acid [cytosol] + H+ [cytosol] | several | - | b0433 | -
N-Acetyl-D-glucosamine(anhydrous)N-Acetylmuramyl-tetrapeptide L,D-carboxypeptidase (periplasmic) | N-Acetyl-D-glucosamine(anhydrous)N-Acetylmuramyl-tetrapeptide + H2O → D-Alanine + N-Acetyl-D-glucosamine(anhydrous)N-Acetylmuramyl-tripeptide | periplasm | - | b2175 | -
GlcNAc-anhMurNAc tripeptide transport in via proton symport (periplasm) | N-Acetyl-D-glucosamine(anhydrous)N-Acetylmuramyl-tripeptide [periplasm] + H+ [periplasm] → N-Acetyl-D-glucosamine(anhydrous)N-Acetylmuramyl-tripeptide [cytosol] + H+ [cytosol] | several | - | b0433 | -
N-Acetyl-D-glucosamine(anhydrous)N-Acetylmuramyl-tripeptide amidase (periplasm) | N-Acetyl-D-glucosamine(anhydrous)N-Acetylmuramyl-tripeptide + H2O → L-alanine-D-glutamate-meso-2,6-diaminoheptanedioate + N-Acetyl-D-glucosamine(anhydrous)N-Acetylmuramic acid | periplasm | - | b4169 or b2435 or b2817 or b0867 | -
Murein D,D-endopeptidase (murein4px4p) (periplasm) | H2O + Two disacharide linked murein units, tetrapeptide corsslinked tetrapeptide (A2pm->D-ala) (middle of chain) → Two linked disacharide tetrapeptide murein units (uncrosslinked, middle of chain) | periplasm | - | b3182 or b2328 or b2134 or b1655 or b1856 or b2175 or b0376 | -
Murein lytic transglycosylase (murein4p4p) (periplasm) | Two linked disacharide tetrapeptide murein units (uncrosslinked, middle of chain) → 2 N-Acetyl-D-glucosamine(anhydrous)N-Acetylmuramyl-tetrapeptide | periplasm | - | b2963 or b4392 or b2813 or b2701 or b1193 or b2558 or b0211 or b1097 | -
Murein D,D-endopeptidase (murein3px4p) (periplasm) | H2O + Two disacharide linked murein units, tripeptide crosslinked tetrapeptide (A2pm->D-ala) (middle of chain) → Two linked disacharide tetrapeptide and tripeptide murein units (uncrosslinked, middle of chain) | periplasm | - | b3182 or b2328 or b2134 or b1655 or b1856 or b2175 or b0376 | -
Murein lytic transglycosylase (murein4p3p) (periplasm) | Two linked disacharide tetrapeptide and tripeptide murein units (uncrosslinked, middle of chain) → N-Acetyl-D-glucosamine(anhydrous)N-Acetylmuramyl-tripeptide + N-Acetyl-D-glucosamine(anhydrous)N-Acetylmuramyl-tetrapeptide | periplasm | - | b2963 or b4392 or b2813 or b2701 or b1193 or b2558 or b0211 or b1097 | -
Murein L,D-endopeptidase (murein3px3p) (periplasm) | H2O + Two disacharide linked murein units, tripeptide crosslinked tripeptide (A2pm->A2pm) (middle of chain) → Two linked disacharide tripeptide murein units (uncrosslinked, middle of chain) | periplasm | - | b2328 | -
Murein lytic transglycosylase (murein3p3p) (periplasm) | Two linked disacharide tripeptide murein units (uncrosslinked, middle of chain) → 2 N-Acetyl-D-glucosamine(anhydrous)N-Acetylmuramyl-tripeptide | periplasm | - | b4392 or b2813 or b2701 or b1193 or b2963 or b2558 or b0211 or b1097 | -
Murein L,D-endopeptidase (murein5px3p) (periplasm) | H2O + Two disacharide linked murein units, pentapeptide corsslinked tripeptide (A2pm->A2pm) (middle of chain) → Two linked disacharide pentapeptide and tripeptide murein units (uncrosslinked, middle of chain) | periplasm | - | b2328 | -

Subsystem: Murein Recycling